One subsystem of KBase model GCF_000021025.1, a genome-scale metabolic model of Laribacter hongkongensis HLHK9: 10 reactions and 22 genes.
The model file names no subsystems; reactions are grouped by the subsystem or pathway that their identifiers have in BiGG, VMH, KEGG or MetaCyc, so a group may be only a fragment of its pathway.

1. nitrite transport in via proton symport, reversible
   H+ [extracellular space] + Nitrite [extracellular space] <-> H+ [cytosol] + Nitrite [cytosol]
   Genes: LHK_RS12970

2. Cadmium-translocating P-type ATPase, EC 3.6.3.3, 3.6.3.46, 3.A.3.-.-
   H2O [cytosol] + ATP [cytosol] + Cd2+ [cytosol] -> ADP [cytosol] + Phosphate [cytosol] + H+ [cytosol] + Cd2+ [extracellular space]
   Genes: LHK_RS13920 and LHK_RS02145

3. iron (II) transport via ABC system
   H2O [cytosol] + ATP [cytosol] + Fe2+ [extracellular space] -> ADP [cytosol] + Phosphate [cytosol] + H+ [cytosol] + Fe2+ [cytosol]
   Genes: LHK_RS13965

4. phosphate-transporting ATPase, EC 3.6.3.27, 3.A.1.7.-, 7.3.2.1
   H2O [cytosol] + ATP [cytosol] + Phosphate [extracellular space] <-> ADP [cytosol] + 2 Phosphate [cytosol] + H+ [cytosol]
   Genes: LHK_RS12510 and LHK_RS02465 and LHK_RS02470 and LHK_RS02455 and LHK_RS02460 and LHK_RS12515 and LHK_RS12520

5. zinc transport via ABC system, EC 3.A.1.15.-, 7.2.2.s
   H2O [cytosol] + ATP [cytosol] + Zn2+ [extracellular space] -> ADP [cytosol] + Phosphate [cytosol] + Zn2+ [cytosol] + H+ [cytosol]
   Genes: LHK_RS06200 and LHK_RS06190 and LHK_RS06195

6. K(+)-importing ATPase, EC 3.6.3.10, 3.6.3.12, 7.2.2.d
   H2O [cytosol] + ATP [cytosol] + K+ [extracellular space] -> ADP [cytosol] + Phosphate [cytosol] + H+ [cytosol] + K+ [cytosol]
   Genes: LHK_RS07200 or LHK_RS07195 or LHK_RS07205

7. sulfate-transporting ATPase, EC 3.6.3.25
   H2O [cytosol] + ATP [cytosol] + Sulfate [extracellular space] -> ADP [cytosol] + Phosphate [cytosol] + Sulfate [cytosol] + H+ [cytosol]
   Genes: LHK_RS14490 and LHK_RS14500 and LHK_RS05080 and LHK_RS14485 and LHK_RS14495

8. ATP phosphohydrolase (ferric-ion-transporting), EC 3.6.3.30, 7.2.2.e
   H2O [cytosol] + ATP [cytosol] + fe3 [extracellular space] -> ADP [cytosol] + Phosphate [cytosol] + H+ [cytosol] + fe3 [cytosol]

9. Mercury (Hg+2) ABC transporter
   H2O [cytosol] + ATP [cytosol] + Hg2+ [cytosol] -> ADP [cytosol] + Phosphate [cytosol] + H+ [cytosol] + Hg2+ [extracellular space]
   Genes: LHK_RS13920 and LHK_RS02145

10. thiosulfate transport via ABC system, EC 3.6.3.25, 7.3.2.d
   H2O [cytosol] + ATP [cytosol] + H2S2O3 [extracellular space] -> ADP [cytosol] + Phosphate [cytosol] + H+ [cytosol] + H2S2O3 [cytosol]
   Genes: (LHK_RS05080 and LHK_RS14485) or LHK_RS14500

Subsystem: Inorganic Ion Transport and Metabolism